B_bin.31 (SizheQiu/OralMicroIX): Threonine and Lysine Metabolism
Organism: an organism or community that the file does not name
9 reactions and 12 genes.
The model file names no subsystems; reactions are grouped by the subsystem or pathway that their identifiers have in BiGG, VMH, KEGG or MetaCyc, so a group may be only a fragment of its pathway.

1. Aspartate kinase (ASPK), EC 2.7.2.4
   L-Aspartate + ATP <-> 4-Phospho-L-aspartate + ADP  (cytosol)
   Genes: k141_1015335_length_1225_cov_10_5941_1 or k141_1224803_length_2587_cov_16_1652_1 or k141_918994_length_4521_cov_13_6829_1

2. Aspartate-semialdehyde dehydrogenase (ASAD), EC 1.2.1.11
   L-Aspartate 4-semialdehyde + Nicotinamide adenine dinucleotide phosphate + Phosphate <-> 4-Phospho-L-aspartate + H+ + Nicotinamide adenine dinucleotide phosphate - reduced  (cytosol)
   Genes: k141_918994_length_4521_cov_13_6829_3

3. Diaminopimelate epimerase (DAPE), EC 5.1.1.7
   LL-2,6-Diaminoheptanedioate <-> Meso-2,6-Diaminoheptanedioate  (cytosol)

4. Homoserine dehydrogenase (NADPH) (HSDy), EC 1.1.1.3
   L-Homoserine + Nicotinamide adenine dinucleotide phosphate <-> L-Aspartate 4-semialdehyde + H+ + Nicotinamide adenine dinucleotide phosphate - reduced  (cytosol)
   Genes: k141_1224803_length_2587_cov_16_1652_1 or k141_1357222_length_1173_cov_11_7655_2 or k141_304962_length_5084_cov_16_3085_7

5. Dihydrodipicolinate synthase (DHDPS)
   L-Aspartate 4-semialdehyde + Pyruvate -> 2,3-Dihydrodipicolinate + 2 H2O + H+  (cytosol)
   Genes: k141_918994_length_4521_cov_13_6829_4 or k141_932458_length_2513_cov_9_3693_2

6. Dihydrodipicolinate reductase (NADPH) (DHDPRy), EC 1.3.1.26
   2,3-Dihydrodipicolinate + H+ + Nicotinamide adenine dinucleotide phosphate - reduced -> Nicotinamide adenine dinucleotide phosphate + 2,3,4,5-Tetrahydrodipicolinate  (cytosol)
   Genes: k141_918994_length_4521_cov_13_6829_5

7. Homoserine kinase (HSK), EC 2.7.1.39
   ATP + L-Homoserine -> ADP + H+ + O-Phospho-L-homoserine  (cytosol)
   Genes: k141_376782_length_1008_cov_12_4014_1

8. Threonine synthase (THRS), EC 4.2.3.1
   H2O + O-Phospho-L-homoserine -> Phosphate + L-Threonine  (cytosol)
   Genes: k141_1357222_length_1173_cov_11_7655_1

9. Threonine aldolase (THRA), EC 4.1.2.48, 4.1.2.5
   L-Threonine -> Acetaldehyde + Glycine  (cytosol)
   Genes: k141_2171750_length_3394_cov_11_7498_1

Genes: k141_918994_length_4521_cov_13_6829_3, k141_1015335_length_1225_cov_10_5941_1, k141_1224803_length_2587_cov_16_1652_1, k141_918994_length_4521_cov_13_6829_1, k141_918994_length_4521_cov_13_6829_5, k141_918994_length_4521_cov_13_6829_4, k141_932458_length_2513_cov_9_3693_2, k141_1357222_length_1173_cov_11_7655_2, k141_304962_length_5084_cov_16_3085_7, k141_376782_length_1008_cov_12_4014_1, k141_2171750_length_3394_cov_11_7498_1, k141_1357222_length_1173_cov_11_7655_1